One subsystem of blankName (saracardoso/Metabolic_Models), a genome-scale metabolic model of Homo sapiens: 73 reactions and 92 genes.

1. MAR01644, EC 4.2.1.107
   3alpha,7alpha,12alpha-trihydroxy-5beta-cholest-24-enoyl-CoA + H2O -> (24R,25R)3alpha,7alpha,12alpha,24-tetrahydroxy-5beta-cholestanoyl-CoA  (mitochondria)
   Genes: ACAA1 and EHHADH and HSD17B4
   Evidence: PMID 10709654

2. MAR01651, EC 1.1.1.35, 1.1.1.211
   (24R,25R)3alpha,7alpha,12alpha,24-tetrahydroxy-5beta-cholestanoyl-CoA + NAD+ <-> 3alpha,7alpha,12alpha-trihydroxy-5beta-24-oxocholestanoyl-CoA + H+ + NADH  (mitochondria)
   Genes: HSD17B10 and HADHA and HADH
   Evidence: PMID 10709654

3. MAR01920, EC 3.1.6.2
   cholesterol-sulfate + H2O -> cholesterol + H+ + sulfate  (cytosol)
   Genes: STS
   Evidence: PMID 1606923, 10049998

4. MAR01924
   cholesterol + STAR -> cholesterol-STAR  (cytosol)
   Genes: STARD7 or STARD8 or STARD13 or STAR or STARD9 or STARD4 or STARD5 or STARD6 or STARD10
   Evidence: PMID 15897605 Closed in the default model.

5. MAR01926
   cholesterol-STAR -> cholesterol + STAR  (mitochondria)
   Evidence: PMID 16973755 Closed in the default model.

6. MAR01927, EC 1.14.13.-
   cholesterol + H+ + NADPH + O2 -> 22beta-hydroxycholesterol + H2O + NADP+  (mitochondria)
   Genes: COQ6 or CYP2E1 or CYP4V2
   Evidence: PMID 9578606, 3024157 Closed in the default model.

7. MAR01928, EC 1.14.15.16
   22beta-hydroxycholesterol + H+ + NADPH + O2 -> 20alpha,22beta dihydroxycholesterol + H2O + NADP+  (mitochondria)
   Genes: CYP11A1
   Evidence: PMID 3024157, 9578606 Closed in the default model.

8. MAR01929, EC 1.14.15.16
   20alpha,22beta dihydroxycholesterol + H+ + NADPH + O2 -> 2 H2O + isocaproic-aldehyde + NADP+ + pregnenolone  (mitochondria)
   Genes: CYP11A1
   Evidence: PMID 9578606, 3024157 Closed in the default model.

9. MAR07935, EC 1.14.15.6
   cholesterol + H+ + NADPH + 2 O2 -> 2 H2O + isocaproic-aldehyde + NADP+ + pregnenolone  (mitochondria)
   Genes: CYP11A1

10. Formation of 21-hydroxypregnenolone, EC 1.14.99.10
   H+ + NADPH + O2 + pregnenolone -> 21-hydroxypregnenolone + H2O + NADP+  (cytosol)
   Genes: CYP21A2 Closed in the default model.

11. Formation of 11-deoxycorticosterone, EC 1.1.1.145, 5.3.3.1
   21-hydroxypregnenolone + NAD+ -> 11-deoxycorticosterone + H+ + NADH  (cytosol)
   Genes: HSD3B1 or HSD3B2 Closed in the default model.

12. MAR01948, EC 1.14.99.10
   17alpha-hydroxypregnenolone + H+ + NADPH + O2 -> 17alpha,21-dihydroxypregnenolone + H2O + NADP+  (cytosol)
   Genes: CYP21A2 Closed in the default model.

13. MAR01949, EC 1.1.1.145, 5.3.3.1
   17alpha,21-dihydroxypregnenolone + NAD+ -> 11-deoxycortisol + H+ + NADH  (cytosol)
   Genes: HSD3B1 or HSD3B2 Closed in the default model.

14. MAR01990, EC 1.14.99.10
   cortisol + H2O + NADP+ -> 21-deoxycortisol + H+ + NADPH + O2  (cytosol)
   Genes: CYP21A2 Closed in the default model.

15. MAR01991, EC 1.14.99.9
   21-deoxycortisol + H2O + NADP+ -> 11beta-hydroxyprogesterone + H+ + NADPH + O2  (cytosol)
   Genes: CYP17A1 Closed in the default model.

16. MAR01992, EC 1.14.99.10
   11beta-hydroxyprogesterone + H+ + NADPH + O2 -> corticosterone + H2O + NADP+  (cytosol)
   Genes: CYP21A2

17. MAR02003, EC 1.1.1.213
   3alpha-hydroxy-5alpha-pregnan-20-one + NADP+ <-> 5alpha-pregnane-3,20-dione + H+ + NADPH  (cytosol)
   Genes: AKR1C2 or AKR1C1 or AKR1C3 or AKR1C4

18. MAR02002, EC 1.3.1.30
   5alpha-pregnane-3,20-dione + NADP+ <-> H+ + NADPH + progesterone  (cytosol)
   Genes: SRD5A3 or SRD5A1 or SRD5A2

19. MAR01993, EC 1.14.15.4
   H+ + NADPH + O2 + progesterone -> 11beta-hydroxyprogesterone + H2O + NADP+  (cytosol)
   Genes: CYP11B1 or CYP11B2

20. MAR02007, EC 1.14.99.10
   H+ + NADPH + O2 + progesterone -> 11-deoxycorticosterone + H2O + NADP+  (cytosol)
   Genes: CYP21A2
   Evidence: PMID 3487786, 3038528

21. MAR07976
   H+ + NADPH + progesterone -> 20alpha-hydroxy-4-pregnen-3-one + NADP+  (cytosol)
   Genes: AKR1C1

22. MAR10066
   20alpha-hydroxy-4-pregnen-3-one + NAD+ -> H+ + NADH + progesterone  (cytosol)
   Genes: AKR1C1
   Evidence: PMID 11013348, 6935192, 10557352, 8172618 Closed in the default model.

23. MAR02004, EC 1.1.1.50
   5alpha-pregnane-3,20-dione + H+ + NADH <-> allopregnanolone + NAD+  (cytosol)
   Genes: AKR1C4
   Evidence: PMID 12416991

24. MAR02005, EC 1.14.99.10
   allopregnanolone + H+ + NADH + O2 -> 21-hydroxyallopregnanolone + H2O + NAD+  (cytosol)
   Genes: CYP21A2
   Evidence: PMID 12376740

25. MAR02009, EC 1.14.15.4
   11-deoxycorticosterone + H+ + NADPH + O2 -> corticosterone + H2O + NADP+  (mitochondria)
   Genes: CYP11B1 or CYP11B2
   Evidence: PMID 2592361, 1741400 Closed in the default model.

26. MAR02010, EC 1.14.15.5
   corticosterone + H+ + NADPH + O2 -> 18-hydroxycorticosterone + H2O + NADP+  (mitochondria)
   Genes: CYP11B2
   Evidence: PMID 2592361, 2256920 Closed in the default model.

27. MAR02011, EC 1.14.15.5
   18-hydroxycorticosterone + H+ + NADPH + O2 -> aldosterone + 2 H2O + NADP+  (mitochondria)
   Genes: CYP11B2
   Evidence: PMID 2592361, 2256920 Closed in the default model.

28. MAR04766, EC 2.4.1.17
   bilirubin + 2 UDP-glucuronate -> bilirubin-bisglucuronoside + 2 UDP  (endoplasmic reticulum)
   Genes: UGT2B10 or UGT2A3 or UGT2B28 or UGT3A1 or UGT2B4 or UGT1A6 or UGT3A2 or UGT2B7 or UGT2A1 or UGT2B15 or UGT2B17 or UGT2B11 or UGT1A5 or UGT1A9 or UGT1A1 or UGT1A8 or UGT1A10 or UGT1A3 or UGT1A7 or UGT1A4
   Evidence: PMID 10575553, 12920162, 16399341 Closed in the default model.

29. MAR06795, EC 1.11.1.8
   2 3,5-diiodo-L-tyrosine + H2O2 -> dehydroalanine + 2 H2O + thyroxine  (cytosol)
   Genes: TPO Closed in the default model.

30. MAR06796, EC 1.11.1.8
   3,5-diiodo-L-tyrosine + 3-iodo-L-tyrosine + H2O2 -> dehydroalanine + 2 H2O + triiodothyronine  (cytosol)
   Genes: TPO Closed in the default model.

31. MAR07930, EC 5.3.3.1
   NAD+ + pregnenolone -> H+ + NADH + progesterone  (cytosol)
   Genes: HSD3B1 or HSD3B2 Closed in the default model.

32. MAR07934, EC 1.14.15.5
   11-deoxycorticosterone + H+ + NADPH + 2 O2 -> aldosterone + 2 H2O + NADP+  (mitochondria)
   Genes: CYP11B2

33. MAR07936, EC 1.14.99.9
   17alpha-hydroxypregnenolone + H+ + NADPH + 0.5 O2 -> acetaldehyde + dehydroepiandrosterone + H2O + NADP+  (endoplasmic reticulum)
   Genes: CYP17A1

34. MAR07954, EC 5.3.3.1
   dehydroepiandrosterone + NAD+ -> 4-androstene-3,17-dione + H+ + NADH  (endoplasmic reticulum)
   Genes: HSD3B1 or HSD3B2 Closed in the default model.

35. MAR07940
   4-androstene-3,17-dione + NADPH + 2 O2 -> estrone + formate + 2 H2O + NADP+  (endoplasmic reticulum)
   Genes: CYP3A43 or CYP2D6 or CYP3A5 or CYP2C18 or CYP2E1 or CYP2J2 or CYP19A1 or CYP1B1 or CYP2C9 or CYP2C8 or CYP1A1 or CYP1A2 or CYP4B1 or CYP2U1 or CYP3A4 or CYP3A7 or CYP2S1 or CYP4F11 or CYP4Z1 or CYP4F12 or CYP4X1 or CYP4F8 or CYP2B6 or CYP2F1 or CYP2A13 or CYP2A7 or CYP2A6 or CYP3A7-CYP3A51P Closed in the default model.

36. MAR07962, EC 2.4.1.17
   estrone + UDP-glucuronate -> estrone-glucuronide + UDP  (endoplasmic reticulum)
   Genes: UGT1A1 or UGT1A8 or UGT1A10

37. MAR07968, EC 1.1.1.62, 1.1.1.64
   estrone + H+ + NADH -> estradiol-17beta + NAD+  (endoplasmic reticulum)
   Genes: HSD17B6 or HSD17B2 or HSD17B1 or HSD17B7 or HSD17B12 or HSD17B11 or HSD17B8 Closed in the default model.

38. MAR07648, EC 2.4.1.17
   estradiol-17beta + UDP-glucuronate -> estradiol-17beta 3-glucuronide + UDP  (endoplasmic reticulum)
   Genes: UGT2B10 or UGT2A3 or UGT2B28 or UGT3A1 or UGT2B4 or UGT1A6 or UGT3A2 or UGT2B7 or UGT2A1 or UGT2B15 or UGT2B17 or UGT2B11 or UGT1A5 or UGT1A9 or UGT1A1 or UGT1A8 or UGT1A10 or UGT1A3 or UGT1A7 or UGT1A4

39. ESTRr
   estradiol-17beta + H+ + NADPH + O2 -> estriol + H2O + NADP+  (endoplasmic reticulum) Closed in the default model.

40. MAR07984, EC 2.4.1.17
   estriol + UDP-glucuronate -> 16-glucuronide-estriol + UDP  (endoplasmic reticulum)
   Genes: UGT2B28 or UGT2B4 or UGT1A1 or UGT1A8 or UGT1A10 Closed in the default model.

41. MAR02041, EC 1.1.1.62, 1.1.1.64
   estrone [endoplasmic reticulum] + H+ [cytosol] + NADPH [endoplasmic reticulum] -> estradiol-17beta [endoplasmic reticulum] + NADP+ [endoplasmic reticulum]
   Genes: HSD17B6 or HSD17B2 or HSD17B1 or HSD17B7 or HSD17B12 or HSD17B11 or HSD17B8
   Evidence: PMID 19027824 Closed in the default model.

42. Testicular 17-Beta-Hydroxysteroid Dehydrogenase, EC 1.1.1.62
   estrone + H+ + NADPH -> estradiol-17beta + NADP+  (endoplasmic reticulum)
   Genes: HSD17B7
   Evidence: PMID 12732193

43. MAR07955, EC 1.1.1.239
   4-androstene-3,17-dione + H+ + NADH -> NAD+ + testosterone  (endoplasmic reticulum)
   Genes: HSD17B6 or HSD17B2 or HSD17B8

44. MAR07941
   NADPH + 2 O2 + testosterone -> estradiol-17beta + formate + 2 H2O + NADP+  (endoplasmic reticulum)
   Genes: CYP3A43 or CYP2D6 or CYP3A5 or CYP2C18 or CYP2E1 or CYP2J2 or CYP19A1 or CYP1B1 or CYP2C9 or CYP2C8 or CYP1A1 or CYP1A2 or CYP4B1 or CYP2U1 or CYP3A4 or CYP3A7 or CYP2S1 or CYP4F11 or CYP4Z1 or CYP4F12 or CYP4X1 or CYP4F8 or CYP2B6 or CYP2F1 or CYP2A13 or CYP2A7 or CYP2A6 or CYP3A7-CYP3A51P Closed in the default model.

45. MAR07957, EC 1.14.14.1
   H+ + NADPH + O2 + testosterone -> 19-hydroxytestosterone + H2O + NADP+  (endoplasmic reticulum)
   Genes: CYP3A43 or CYP2D6 or CYP3A5 or CYP2C18 or CYP2E1 or CYP2J2 or CYP19A1 or CYP1B1 or CYP2C9 or CYP2C8 or CYP1A1 or CYP1A2 or CYP4B1 or CYP2U1 or CYP3A4 or CYP3A7 or CYP2C19 or CYP2S1 or CYP4F11 or CYP4Z1 or CYP4F12 or CYP4X1 or CYP4F8 or CYP2B6 or CYP2F1 or CYP2A13 or CYP2A7 or CYP2A6 or CYP3A7-CYP3A51P Closed in the default model.

46. MAR07958, EC 1.14.14.1
   H+ + NADPH + O2 + testosterone -> 6beta-hydroxytestosterone + H2O + NADP+  (endoplasmic reticulum)
   Genes: CYP3A7 or CYP3A7-CYP3A51P Closed in the default model.

47. MAR07959, EC 2.4.1.17
   testosterone + UDP-glucuronate -> testosterone glucuronide + UDP  (endoplasmic reticulum)
   Genes: UGT2B28 or UGT2B7 or UGT2B17 or UGT1A1 or UGT1A8 or UGT1A10 Closed in the default model.

48. MAR07939, EC 5.3.3.1
   17alpha-hydroxypregnenolone + NAD+ -> 17alpha-hydroxyprogesterone + H+ + NADH  (endoplasmic reticulum)
   Genes: HSD3B1 or HSD3B2 Closed in the default model.

49. MAR07928, EC 1.14.99.10
   17alpha-hydroxyprogesterone + H+ + NADPH + O2 -> 11-deoxycortisol + H2O + NADP+  (endoplasmic reticulum)
   Genes: CYP21A2

50. MAR07938, EC 1.14.99.9
   17alpha-hydroxyprogesterone + H+ + NADPH + 0.5 O2 -> 4-androstene-3,17-dione + acetaldehyde + H2O + NADP+  (endoplasmic reticulum)
   Genes: CYP17A1 Closed in the default model.

51. MAR07942, EC 1.1.1.146
   cortisone + H+ + NADPH <-> cortisol + NADP+  (endoplasmic reticulum)
   Genes: HSD11B1

52. MAR07943, EC 1.1.1.-
   cortisone + H+ + NADH <-> cortisol + NAD+  (endoplasmic reticulum)
   Genes: HSD11B2

53. RE2768R, EC 2.3.1.65
   cortisol + H+ + NADPH -> 11beta-hydroxyandrost-4-ene-3,17-dione + acetaldehyde + H2O + NADP+  (endoplasmic reticulum)
   Genes: CYP17A1
   Evidence: PMID 10049998 Closed in the default model.

54. MAR07945, EC 3.1.6.2
   estrone 3-sulfate + H2O -> estrone + H+ + sulfate  (endoplasmic reticulum)
   Genes: STS

55. MAR07948, EC 3.1.6.2
   H2O + pregnenolone sulfate -> H+ + pregnenolone + sulfate  (endoplasmic reticulum)
   Genes: STS

56. MAR07931, EC 5.3.3.1
   NAD+ + pregnenolone -> H+ + NADH + progesterone  (endoplasmic reticulum)
   Genes: HSD3B1 or HSD3B2 Closed in the default model.

57. MAR07932, EC 1.14.99.10
   H+ + NADPH + O2 + progesterone -> 11-deoxycorticosterone + H2O + NADP+  (endoplasmic reticulum)
   Genes: CYP21A2 Closed in the default model.

58. MAR07937, EC 1.14.99.9
   H+ + NADPH + O2 + progesterone -> 17alpha-hydroxyprogesterone + H2O + NADP+  (endoplasmic reticulum)
   Genes: CYP17A1 Closed in the default model.

59. MAR07950, EC 3.1.6.2
   cholesterol-sulfate + H2O -> cholesterol + H+ + sulfate  (endoplasmic reticulum)
   Genes: STS

60. MAR07952, EC 3.1.6.2
   dehydroepiandrosterone sulfate + H2O -> dehydroepiandrosterone + H+ + sulfate  (endoplasmic reticulum)
   Genes: STS

61. MAR07965, EC 2.4.1.17
   androsterone + UDP-glucuronate -> androsterone-glucuronide + UDP  (endoplasmic reticulum)
   Genes: UGT2B28 or UGT2B7 or UGT2B17 or UGT1A1 or UGT1A8 or UGT1A10

62. MAR07970, EC 1.1.1.270
   androsterone + H+ + NADPH + 1.5 O2 -> 16alpha-hydroxydehydroepiandrosterone + 2 H2O + NADP+  (endoplasmic reticulum)
   Genes: HSD17B7

63. MAR07971, EC 5.3.3.1
   16alpha-hydroxydehydroepiandrosterone + H+ + NADH -> 5alpha-androstane-3,17-dione + H2O + NAD+  (endoplasmic reticulum)
   Genes: HSD3B1 or HSD3B2 Closed in the default model.

64. MAR07972, EC 5.3.3.1
   16alpha-hydroxydehydroepiandrosterone + H+ + NADPH -> 5alpha-androstane-3,17-dione + H2O + NADP+  (endoplasmic reticulum)
   Genes: HSD3B1 or HSD3B2 Closed in the default model.

65. MAR07973, EC 5.3.3.1
   17alpha-hydroxypregnenolone + NAD+ -> 17alpha-hydroxyprogesterone + H+ + NADH  (cytosol)
   Genes: HSD3B1 or HSD3B2 Closed in the default model.

66. MAR01989, EC 1.14.15.4
   17alpha-hydroxyprogesterone + H+ + NADPH + O2 -> 21-deoxycortisol + H2O + NADP+  (cytosol)
   Genes: CYP11B1 or CYP11B2 Closed in the default model.

67. MAR07974, EC 2.8.2.14
   5-alpha-dihydrotestosterone + PAPS -> 5alpha-dihydrotestosterone-sulfate + H+ + PAP  (cytosol)
   Genes: SULT2A1 Closed in the default model.

68. MAR07978, EC 2.8.2.14
   PAPS + testosterone -> H+ + PAP + testosterone sulfate  (cytosol)
   Genes: SULT2A1 Closed in the default model.

69. MAR07980, EC 2.4.1.17
   etiocholanolone + UDP-glucuronate -> etiocholan-3alpha-ol-17-one 3-glucuronide + UDP  (endoplasmic reticulum)
   Genes: UGT1A1 or UGT1A8 or UGT1A10

70. MAR07987, EC 2.4.1.17
   5-alpha-dihydrotestosterone + UDP-glucuronate -> 5alpha-dihydrotestosterone-glucuronide + UDP  (endoplasmic reticulum)
   Genes: UGT2B28 or UGT2B4 or UGT1A1 or UGT1A8 or UGT1A10 Closed in the default model.

71. UDP-Glucuronosyltransferase 1-10 Precursor, Microsomal, EC 2.4.1.17
   bilirubin + UDP-glucuronate <-> bilirubin-monoglucuronoside + UDP  (endoplasmic reticulum)
   Genes: UGT1A8
   Evidence: PMID 7945246

72. Hydroxylation of Androst-4-Ene-3, 17-Dione, EC 1.14.14.1
   4-androstene-3,17-dione + H+ + NADPH + O2 -> H2O + NADP+ + 19-Hydroxyandrost-4-Ene-3,17-Dione  (cytosol)
   Genes: CYP2D6
   Evidence: PMID 21962087 Closed in the default model.

73. ESTR2r, EC 6.2.1.2
   16alpha-hydroxyestrone + H+ + NADH -> estriol + NAD+  (endoplasmic reticulum)

Genes: ACAA1, EHHADH, HSD17B4, HSD17B10, HADHA, HADH, STS, STARD7, STARD8, STARD13, STAR, STARD9, STARD4, STARD5, STARD6, STARD10, COQ6, CYP2E1, CYP4V2, CYP11A1, CYP21A2, HSD3B1, HSD3B2, CYP11B1, CYP11B2, CYP17A1, SRD5A3, SRD5A1, SRD5A2, AKR1C2, AKR1C1, AKR1C3, AKR1C4, UGT2B10, UGT2A3, UGT2B28, UGT3A1, UGT2B4, UGT1A6, UGT3A2, UGT2B7, UGT2A1, UGT2B15, UGT2B17, UGT2B11, UGT1A5, UGT1A9, UGT1A1, UGT1A8, UGT1A10, UGT1A3, UGT1A7, UGT1A4, TPO, CYP3A43, CYP2D6, CYP3A5, CYP2C18, CYP2J2, CYP19A1, CYP1B1, CYP2C9, CYP2C8, CYP1A1, CYP1A2, CYP4B1, CYP2U1, CYP3A4, CYP3A7, CYP2S1, CYP4F11, CYP4Z1, CYP4F12, CYP4X1, CYP4F8, CYP2B6, CYP2F1, CYP2A13, CYP2A7, CYP2A6, CYP3A7-CYP3A51P, HSD11B1, HSD11B2, HSD17B6, HSD17B2, HSD17B8, CYP2C19, HSD17B1, HSD17B7, HSD17B12, HSD17B11, SULT2A1

Subsystem: Steroid metabolism